Achromobacter xylosoxidans GCA_023703405.1 (cristalzucsd/Achromobacter_xylosoxidans): Transport, Outer Membrane Porin
Organism: Achromobacter xylosoxidans
92 reactions and 37 genes.
The model file names no subsystems; reactions are grouped by the subsystem or pathway that their identifiers have in BiGG, VMH, KEGG or MetaCyc, so a group may be only a fragment of its pathway.

1. Acetate transport via diffusion (extracellular to periplasm)
   Acetate [extracellular] <-> Acetate [periplasm]
   Genes: G_MCM2569501__46__1 [MCM2569501.1]
   Rhea 27817, 27814; MetaNetX MNXR95431

2. L-glutamate transport via diffusion (extracellular to periplasm)
   L-Glutamate [extracellular] <-> L-Glutamate [periplasm]
   MetaNetX MNXR100301

3. Glycine transport via diffusion (extracellular to periplasm)
   Glycine [extracellular] <-> Glycine [periplasm]
   MetaNetX MNXR100371

4. Glycerol transport via diffusion (extracellular to periplasm)
   Glycerol [extracellular] <-> Glycerol [periplasm]
   Rhea 29676, 29678; MetaNetX MNXR100343

5. Proton transport via diffusion (extracellular to periplasm)
   H+ [extracellular] <-> H+ [periplasm]
   Rhea 34980, 34981; MetaNetX MNXR100765

6. H2O transport via diffusion (extracellular to periplasm)
   H2O [extracellular] <-> H2O [periplasm]
   Rhea 29668, 29669; MetaNetX MNXR98641

7. D-galactonate transport via diffusion (extracellular to periplasm)
   D-Galactonate [extracellular] <-> D-Galactonate [periplasm]
   Genes: G_MCM2573927__46__1 [MCM2573927.1] or G_MCM2571617__46__1 [MCM2571617.1] or G_MCM2573008__46__1 [MCM2573008.1] or G_MCM2575487__46__1 [MCM2575487.1]
   MetaNetX MNXR99961

8. D-glucosamine transport via diffusion (extracellular to periplasm)
   D-Glucosamine [extracellular] <-> D-Glucosamine [periplasm]
   MetaNetX MNXR100035

9. Gamma-butyrobetaine transport via diffusion (extracellular to periplasm)
   Gamma-butyrobetaine [extracellular] <-> Gamma-butyrobetaine [periplasm]
   Genes: G_MCM2569554__46__1 [MCM2569554.1]
   Rhea 32838, 32837; MetaNetX MNXR100053

10. L-lactate transport via diffusion (extracellular to periplasm)
   L-Lactate [extracellular] <-> L-Lactate [periplasm]
   Rhea 34989, 34988; MetaNetX MNXR100999

11. L-histidine transport via diffusion (extracellular to periplasm)
   L-Histidine [extracellular] <-> L-Histidine [periplasm]
   Genes: G_MCM2570989__46__1 [MCM2570989.1]
   MetaNetX MNXR100649

12. Hexanoate transport via diffusion (extracellular to periplasm)
   Hexanoate (n-C6:0) [extracellular] <-> Hexanoate (n-C6:0) [periplasm]
   MetaNetX MNXR100750

13. Hypoxanthine transport via diffusion (extracellular to periplasm)
   Hypoxanthine [extracellular] <-> Hypoxanthine [periplasm]
   MetaNetX MNXR100749

14. L-isoleucine transport via diffusion (extracellular to periplasm)
   L-Isoleucine [extracellular] <-> L-Isoleucine [periplasm]
   MetaNetX MNXR100824

15. Inositol transport via diffusion (extracellular to periplasm)
   Myo-Inositol [extracellular] <-> Myo-Inositol [periplasm]
   Genes: G_MCM2570985__46__1 [MCM2570985.1]
   Rhea 32867, 32869; MetaNetX MNXR100848

16. Potassium transport via diffusion (extracellular to periplasm)
   Potassium [extracellular] <-> Potassium [periplasm]
   Rhea 29463, 29464; MetaNetX MNXR100950

17. D-gluconate transport via diffusion (extracellular to periplasm)
   D-Gluconate [extracellular] <-> D-Gluconate [periplasm]
   MetaNetX MNXR100210

18. L-glutamine transport via diffusion (extracellular to periplasm)
   L-Glutamine [extracellular] <-> L-Glutamine [periplasm]
   MetaNetX MNXR100259

19. Oxygen transport via diffusion (extracellular to periplasm)
   O2 [extracellular] <-> O2 [periplasm]
   MetaNetX MNXR102090

20. L-aspartate transport via diffusion (extracellular to periplasm)
   L-Aspartate [extracellular] <-> L-Aspartate [periplasm]
   MetaNetX MNXR96107

21. L-phenylalanine transport via diffusion (extracellular to periplasm)
   L-Phenylalanine [extracellular] <-> L-Phenylalanine [periplasm]
   Rhea 27952, 27951; MetaNetX MNXR102637

22. Phosphate transport via diffusion (extracellular to periplasm)
   Phosphate [extracellular] <-> Phosphate [periplasm]
   Rhea 32824, 32826; MetaNetX MNXR102871

23. L-lysine transport via diffusion (extracellular to periplasm)
   L-Lysine [extracellular] <-> L-Lysine [periplasm]
   MetaNetX MNXR101269

24. D-fructose transport via diffusion (extracellular to periplasm)
   D-Fructose [extracellular] <-> D-Fructose [periplasm]
   MetaNetX MNXR99663

25. Fumarate transport via diffusion (extracellular to periplasm)
   Fumarate [extracellular] <-> Fumarate [periplasm]
   MetaNetX MNXR99715

26. Iron (II) transport via diffusion (extracellular to periplasm)
   Fe2+ [extracellular] <-> Fe2+ [periplasm]
   Genes: G_MCM2574136__46__1 [MCM2574136.1] or G_MCM2571100__46__1 [MCM2571100.1]
   Rhea 28488, 28487; MetaNetX MNXR99505

27. Nitrite transport via diffusion (extracellular to periplasm)
   Nitrite [extracellular] <-> Nitrite [periplasm]
   Genes: G_MCM2572402__46__1 [MCM2572402.1] or G_MCM2572403__46__1 [MCM2572403.1]
   Rhea 28983, 28986; MetaNetX MNXR101912

28. Pantothenate transport via diffusion (extracellular to periplasm)
   (R)-Pantothenate [extracellular] <-> (R)-Pantothenate [periplasm]
   Rhea 34978, 34975; MetaNetX MNXR103051

29. Urea transport via diffusion (extracellular to periplasm)
   Urea [extracellular] <-> Urea [periplasm]
   Rhea 32802, 32799; MetaNetX MNXR105156

30. L-valine transport via diffusion (extracellular to periplasm)
   L-Valine [extracellular] <-> L-Valine [periplasm]
   Rhea 29706, 29703; MetaNetX MNXR105190

31. Phosphonate transport via diffusion (extracellular to periplasm)
   Phosphonate [extracellular] <-> Phosphonate [periplasm]
   Genes: G_MCM2573296__46__1 [MCM2573296.1]
   MetaNetX MNXR103151

32. L-serine transport via diffusion (extracellular to periplasm)
   L-Serine [extracellular] <-> L-Serine [periplasm]
   Rhea 35033, 35034; MetaNetX MNXR104354

33. Nitric oxide transport via diffusion (extracellular to periplasm)
   Nitric oxide [extracellular] <-> Nitric oxide [periplasm]
   MetaNetX MNXR101998

34. Nitrious oxide transport via diffusion (extracellular to periplasm)
   Nitrous oxide [extracellular] <-> Nitrous oxide [periplasm]
   MetaNetX MNXR101797

35. Phenethylamine transport via diffusion (extracellular to periplasm)
   Phenethylamine [extracellular] <-> Phenethylamine [periplasm]
   Rhea 29745, 29744; MetaNetX MNXR102462

36. Sulfite transport via diffusion (extracellular to periplasm)
   Sulfite [extracellular] <-> Sulfite [periplasm]
   Genes: G_MCM2575220__46__1 [MCM2575220.1]
   MetaNetX MNXR104460

37. Sulfate transport via diffusion (extracellular to periplasm)
   Sulfate [extracellular] <-> Sulfate [periplasm]
   Rhea 34983, 34984; MetaNetX MNXR104469

38. Succinate transport via diffusion (extracellular to periplasm)
   Succinate [extracellular] <-> Succinate [periplasm]
   MetaNetX MNXR104619

39. Citrate transport via diffusion (extracellular to periplasm)
   Citrate [extracellular] <-> Citrate [periplasm]
   Genes: G_MCM2569646__46__1 [MCM2569646.1]
   Rhea 33184, 33186; MetaNetX MNXR96756

40. L-methionine transport via diffusion (extracellular to periplasm)
   L-Methionine [extracellular] <-> L-Methionine [periplasm]
   MetaNetX MNXR101493

41. Molybdate transport via diffusion (extracellular to periplasm)
   Molybdate [extracellular] <-> Molybdate [periplasm]
   Genes: G_MCM2571863__46__1 [MCM2571863.1]
   Rhea 34909, 34907; MetaNetX MNXR101690

42. Nickel transport via diffusion (extracellular to periplasm)
   Nickel [extracellular] <-> Nickel [periplasm]
   Rhea 29833, 29831; MetaNetX MNXR101958

43. Nicotinic acid transport via diffusion (extracellular to periplasm)
   Nicotinate [extracellular] <-> Nicotinate [periplasm]
   MetaNetX MNXR101808

44. Ammonia transport via diffusion (extracellular to periplasm)
   Ammonium [extracellular] <-> Ammonium [periplasm]
   Rhea 28749, 28748; MetaNetX MNXR101950

45. Hydrogen peroxide transport via diffusion (external)
   Hydrogen peroxide [extracellular] <-> Hydrogen peroxide [periplasm]
   MetaNetX MNXR98640

46. L-alanine transport via diffusion (extracellular to periplasm)
   L-Alanine [extracellular] <-> L-Alanine [periplasm]
   MetaNetX MNXR95706

47. L-ascorbate transport via diffusion (extracellular to periplasm)
   L-Ascorbate [extracellular] <-> L-Ascorbate [periplasm]
   MetaNetX MNXR138070

48. Butyrate transport via diffusion (extracellular to periplasm)
   Butyrate (n-C4:0) [extracellular] <-> Butyrate (n-C4:0) [periplasm]
   MetaNetX MNXR96352

49. Iron (III) transport via diffusion (extracellular to periplasm)
   Iron (Fe3+) [extracellular] <-> Iron (Fe3+) [periplasm]
   Rhea 34973, 34972; MetaNetX MNXR99522

50. Magnesium (Mg+2) transport via diffusion (extracellular to periplasm)
   Magnesium [extracellular] <-> Magnesium [periplasm]
   Genes: G_MCM2572069__46__1 [MCM2572069.1]
   Rhea 29827, 29828; MetaNetX MNXR101507

51. Zinc (Zn+2) transport via diffusion (extracellular to periplasm)
   Zinc [extracellular] <-> Zinc [periplasm]
   Rhea 29353, 29351; MetaNetX MNXR105280

52. Cadmium (Cd+2) transport via diffusion (extracellular to periplasm)
   Cadmium [extracellular] <-> Cadmium [periplasm]
   Genes: G_MCM2571580__46__1 [MCM2571580.1]
   Rhea 28709, 28708; MetaNetX MNXR96499

53. CO2 transport via diffusion (extracellular to periplasm)
   CO2 [extracellular] <-> CO2 [periplasm]
   MetaNetX MNXR96810

54. Cobalt (Co+2) transport via diffusion (extracellular to periplasm)
   Co2+ [extracellular] <-> Co2+ [periplasm]
   Rhea 28579, 28580; MetaNetX MNXR96821

55. Cytosine transport via diffusion (extracellular to periplasm)
   Cytosine [extracellular] <-> Cytosine [periplasm]
   MetaNetX MNXR96928

56. Xanthosine transport via diffusion (extracellular to periplasm)
   Xanthosine [extracellular] <-> Xanthosine [periplasm]
   Genes: G_MCM2573760__46__1 [MCM2573760.1]
   MetaNetX MNXR105247

57. L-cysteine transport via diffusion (extracellular to periplasm)
   L-Cysteine [extracellular] <-> L-Cysteine [periplasm]
   Rhea 29655, 29656; MetaNetX MNXR97029

58. H2s transport via diffusion (extracellular to periplasm)
   Hydrogen sulfide [extracellular] <-> Hydrogen sulfide [periplasm]
   MetaNetX MNXR100494

59. CMP transport via diffusion (extracellular to periplasm)
   CMP [extracellular] <-> CMP [periplasm]
   Genes: G_MCM2571837__46__1 [MCM2571837.1] or G_MCM2572423__46__1 [MCM2572423.1] or G_MCM2573993__46__1 [MCM2573993.1] or G_MCM2573552__46__1 [MCM2573552.1]
   MetaNetX MNXR96806

60. Copper (Cu+2) transport via diffusion (extracellular to periplasm)
   Copper [extracellular] <-> Copper [periplasm]
   Rhea 28705, 28706; MetaNetX MNXR96951

61. Chloride (Cl-1) transport via diffusion (extracellular to periplasm)
   Chloride [extracellular] <-> Chloride [periplasm]
   Rhea 29823, 29824; MetaNetX MNXR96797

62. Manganese (Mn+2) transport via diffusion (extracellular to periplasm)
   Manganese [extracellular] <-> Manganese [periplasm]
   Rhea 28702, 28699; MetaNetX MNXR101670

63. O-Acetyl-L-serine transport via diffusion (extracellular to periplasm)
   O-Acetyl-L-serine [extracellular] <-> O-Acetyl-L-serine [periplasm]
   Genes: G_MCM2571111__46__1 [MCM2571111.1] or G_MCM2570855__46__1 [MCM2570855.1]
   Rhea 29659, 29660; MetaNetX MNXR95416

64. Malate transport via diffusion (extracellular to periplasm)
   L-Malate [extracellular] <-> L-Malate [periplasm]
   MetaNetX MNXR101367

65. Thiamine transport via diffusion (extracellular to periplasm)
   Thiamin [extracellular] <-> Thiamin [periplasm]
   MetaNetX MNXR131128

66. L-proline transport via diffusion (extracellular to periplasm)
   L-Proline [extracellular] <-> L-Proline [periplasm]
   MetaNetX MNXR103213

67. L-asparagine transport via diffusion (extracellular to periplasm)
   L-Asparagine [extracellular] <-> L-Asparagine [periplasm]
   MetaNetX MNXR96069

68. Calcium (Ca+2) transport via diffusion (extracellular to periplasm), EC 3.6.3.8
   Calcium [extracellular] <-> Calcium [periplasm]
   Rhea 29671, 29674; MetaNetX MNXR96436

69. D-Malate transport via diffusion (extracellular to periplasm)
   D-Malate [extracellular] <-> D-Malate [periplasm]
   MetaNetX MNXR101341

70. Methanol transport via diffusion (extracellular to periplasm)
   Methanol [extracellular] <-> Methanol [periplasm]
   Rhea 34873, 34872; MetaNetX MNXR101464

71. Biotin transport via diffusion (extracellular to periplasm)
   Biotin [extracellular] <-> Biotin [periplasm]
   Genes: G_MCM2574744__46__1 [MCM2574744.1]
   Rhea 28459, 28461; MetaNetX MNXR96333

72. Pyridoxal transport via diffusion (extracellular)
   Pyridoxal [extracellular] <-> Pyridoxal [periplasm]
   Rhea 28462, 28465; MetaNetX MNXR103370

73. Nitrate transport via diffusion (extracellular to periplasm)
   Nitrate [extracellular] <-> Nitrate [periplasm]
   Rhea 34924, 34926; MetaNetX MNXR101992

74. Allantoin transport via diffusion (extracellular to periplasm)
   Allantoin [extracellular] <-> Allantoin [periplasm]
   MetaNetX MNXR95771

75. Ornithine transport via diffusion (extracellular to periplasm)
   Ornithine [extracellular] <-> Ornithine [periplasm]
   MetaNetX MNXR102223

76. (S)-Propane-1,2-diol transport via diffusion (extracellular to periplasm)
   (S)-Propane-1,2-diol [extracellular] <-> (S)-Propane-1,2-diol [periplasm]
   MetaNetX MNXR94684

77. Alpha-ketoglutarate transport via diffusion (extracellular to periplasm)
   2-Oxoglutarate [extracellular] <-> 2-Oxoglutarate [periplasm]
   MetaNetX MNXR95663

78. Propionate transport via diffusion
   Propionate (n-C3:0) [extracellular] <-> Propionate (n-C3:0) [periplasm]
   MetaNetX MNXR103094

79. L-threonine transport via diffusion (extracellular to periplasm)
   L-Threonine [extracellular] <-> L-Threonine [periplasm]
   Rhea 35022, 35020; MetaNetX MNXR104852

80. Acetoacetate transport via diffusion (extracellular to periplasm)
   Acetoacetate [extracellular] <-> Acetoacetate [periplasm]
   Rhea 29753, 29752; MetaNetX MNXR95208

81. Pyruvate transport via diffusion (extracellular to periplasm)
   Pyruvate [extracellular] <-> Pyruvate [periplasm]
   MetaNetX MNXR103384

82. L-arabinose transport via diffusion (extracellular to periplasm)
   L-Arabinose [extracellular] <-> L-Arabinose [periplasm]
   Genes: G_MCM2571063__46__1 [MCM2571063.1]
   MetaNetX MNXR95913

83. Quinate transport via diffusion (extracellular to periplasm)
   Quinate [extracellular] <-> Quinate [periplasm]
   Genes: G_MCM2572716__46__1 [MCM2572716.1]
   Rhea 35197, 35195; MetaNetX MNXR103397

84. D-tartrate transport via diffusion (extracellular to periplasm)
   D-tartrate [extracellular] <-> D-tartrate [periplasm]
   Genes: G_MCM2570417__46__1 [MCM2570417.1]
   Rhea 35199, 35200; MetaNetX MNXR104722

85. Superoxide anion transport via diffusion (extracellular to periplasm)
   Superoxide anion [extracellular] <-> Superoxide anion [periplasm]
   Genes: G_MCM2570460__46__1 [MCM2570460.1]
   MetaNetX MNXR102089

86. Tetracycline transport via diffusion (extracellular to periplasm)
   Tetracycline [extracellular] <-> Tetracycline [periplasm]
   Genes: G_MCM2570277__46__1 [MCM2570277.1]
   Rhea 35242, 35240; MetaNetX MNXR104976

87. Tungstate transport via diffusion (extracellular to periplasm)
   Tungstate [extracellular] <-> Tungstate [periplasm]
   Genes: G_MCM2572783__46__1 [MCM2572783.1]
   Rhea 32842, 32841; MetaNetX MNXR104979

88. Sodium transport via diffusion (extracellular to periplasm)
   Sodium [extracellular] <-> Sodium [periplasm]
   Genes: G_MCM2571819__46__1 [MCM2571819.1]
   Rhea 34963, 34966; MetaNetX MNXR101804

89. D-methionine transport via diffusion (extracellular to periplasm)
   D-Methionine [extracellular] <-> D-Methionine [periplasm]
   Genes: G_MCM2575610__46__1 [MCM2575610.1]
   Rhea 34913, 34912; MetaNetX MNXR101473

90. Adenine transport via diffusion (extracellular to periplasm)
   Adenine [extracellular] <-> Adenine [periplasm]
   Genes: G_MCM2570381__46__1 [MCM2570381.1]
   MetaNetX MNXR95445

91. Meso-2,6-Diaminoheptanedioate transport via diffusion (extracellular to periplasm)
   Meso-2,6-Diaminoheptanedioate [extracellular] <-> Meso-2,6-Diaminoheptanedioate [periplasm]
   Genes: G_MCM2574476__46__1 [MCM2574476.1]
   MetaNetX MNXR94741

92. L-galactonate transport via diffusion (extracellular to periplasm)
   L-Galactonate [extracellular] <-> L-Galactonate [periplasm]
   Genes: G_MCM2574813__46__1 [MCM2574813.1]
   MetaNetX MNXR99959